One subsystem of Gut microbiome atlas model msp_0709, a genome-scale metabolic model of Firmicutes bacterium CAG:341 (metagenomic species pangenome msp_0709): 15 reactions.
The model file names no subsystems; reactions are grouped by the subsystem or pathway that their identifiers have in BiGG, VMH, KEGG or MetaCyc, so a group may be only a fragment of its pathway.

1. L-Glutamate:NADP+ oxidoreductase (deaminating), EC 1.4.1.3, 1.4.1.4
   NADPH + NH3 + 2-Oxoglutarate + H+ => H2O + NADP + L-Glutamate  (cytosol)

2. L-Glutamate:ammonia ligase (ADP-forming), EC 6.3.1.2
   ATP + NH3 + L-Glutamate => ADP + Phosphate + L-Glutamine + H+  (cytosol)

3. L-Glutamate:NADP+ oxidoreductase (transaminating), EC 1.4.1.13
   NADPH + 2-Oxoglutarate + L-Glutamine + H+ => NADP + 2 L-Glutamate  (cytosol)

4. L-Alanine:2-oxoglutarate aminotransferase, EC 2.6.1.2
   2-Oxoglutarate + L-Alanine <=> Pyruvate + L-Glutamate  (cytosol)

5. L-Glutamate 1-carboxy-lyase, EC 4.1.1.15, 4.1.1.19
   L-Glutamate + H+ => CO2 + GABA  (cytosol)

6. 4-Aminobutanoate:2-oxoglutarate aminotransferase, EC 2.6.1.19
   2-Oxoglutarate + GABA <=> L-Glutamate + 4-Oxobutanoate  (cytosol)

7. L-Aspartate:2-oxoglutarate aminotransferase, EC 2.6.1.1
   2-Oxoglutarate + L-Aspartate <=> L-Glutamate + Oxaloacetate  (cytosol)

8. L-Glutamine amidohydrolase, EC 3.5.1.2, 3.5.1.38, 6.3.5.5
   H2O + L-Glutamine => NH3 + L-Glutamate  (cytosol)

9. L-aspartate:L-glutamine amido-ligase (AMP-forming), EC 6.3.5.4
   H2O + ATP + L-Aspartate + L-Glutamine => PPi + AMP + L-Glutamate + L-Asparagine  (cytosol)

10. L-Asparagine amidohydrolase, EC 3.5.1.1, 3.5.1.38
   H2O + L-Asparagine => NH3 + L-Aspartate  (cytosol)

11. L-Aspartic acid:oxygen oxidoreductase (deaminating), EC 1.4.3.2, 1.4.3.16
   H2O + O2 + L-Aspartate => NH3 + H2O2 + Oxaloacetate  (cytosol)

12. L-Aspartate:ammonia ligase (AMP-forming), EC 6.3.1.1
   ATP + NH3 + L-Aspartate => PPi + AMP + L-Asparagine  (cytosol)

13. L-Citrulline:L-aspartate ligase (AMP-forming), EC 6.3.4.5
   ATP + L-Aspartate + Citrulline <=> PPi + AMP + L-Argininosuccinate  (cytosol)

14. N-(L-Argininosuccinate) arginie-lyase, EC 4.3.2.1
   L-Argininosuccinate => L-Arginine + Fumarate  (cytosol)

15. L-Glutamine:D-fructose-6-phosphate aminotransferase (hexose, EC 2.6.1.16
   L-Glutamine + D-fructose-6-phosphate => L-Glutamate + D-Glucosamine phosphate  (cytosol)

Subsystem: Alanine, aspartate and glutamate metabolism